One subsystem of AGORA2 Escherichia coli 53638, a genome-scale metabolic model of Escherichia coli 53638, version 2.01: 27 reactions and 38 genes.

reaction | equation | compartment | EC | gene rule | PMID
5-dehydro-D-gluconate reductase | 5-Dehydro-D-gluconate + H+ + NADPH ⇌ D-gluconate + NADP+ | cytosol | 1.1.1.69 | - | -
gluconokinase | ATP + D-gluconate → 6-Phospho-D-gluconate + ADP + H+ | cytosol | 2.7.1.12 | (WP_000108330.1 or EC53638_RS12150) or (EC53638_RS12150 or WP_000108330.1) | -
6-phosphogluconate dehydratase | 6-Phospho-D-gluconate → 2-Dehydro-3-deoxy-D-gluconate 6-phosphate + H2O | cytosol | 4.2.1.12 | 344610.7.437_2.peg | -
2-dehydro-3-deoxy-phosphogluconate aldolase | 2-Dehydro-3-deoxy-D-gluconate 6-phosphate → Glyceraldehyde 3-phosphate + Pyruvate | cytosol | 4.1.2.14 | - | -
2-Deoxy-D-ribose-5-phosphate acetaldehyde-lyase | 2-deoxy-D-ribose 5-phosphate(2-) ⇌ Acetaldehyde + Glyceraldehyde 3-phosphate | cytosol | 4.1.2.4 | EC53638_RS06975 | -
Transaldolase | Glyceraldehyde 3-phosphate + Sedoheptulose 7-phosphate ⇌ D-Erythrose 4-phosphate + D-Fructose 6-phosphate | cytosol | 2.2.1.2 | 344610.7.1737_41.peg or 344610.7.3874_41.peg | -
Sedoheptulose 1,7-bisphosphate D-glyceraldehyde-3-phosphate-lyase | Sedoheptulose 1,7-bisphosphate ⇌ Dihydroxyacetone phosphate + D-Erythrose 4-phosphate | cytosol | 4.1.2.13 | EC53638_RS14885 or EC53638_RS19205 or WP_000440781.1 | -
Transketolase | D-Erythrose 4-phosphate + D-xylulose 5-phosphate(2-) ⇌ D-Fructose 6-phosphate + Glyceraldehyde 3-phosphate | cytosol | 2.2.1.1 | 344610.7.3334_42.peg or 344610.7.3871_42.peg or 344610.7.3873_42.peg | -
D-xylulose-5-phosphate:thiamin diphosphate glycolaldehydetransferase | H+ + Thiamine diphosphate + D-xylulose 5-phosphate(2-) ⇌ alpha,beta-Dihydroxyethyl-ThDP + Glyceraldehyde 3-phosphate | cytosol | - | WP_000006806.1 | -
Transketolase | alpha-D-Ribose 5-phosphate + D-xylulose 5-phosphate(2-) ⇌ Glyceraldehyde 3-phosphate + Sedoheptulose 7-phosphate | cytosol | 2.2.1.1 | 344610.7.3334_42.peg or 344610.7.3871_42.peg or 344610.7.3873_42.peg | -
ATPSedoheptulose 7-phosphate 1-phosphotransferase | ATP + Sedoheptulose 7-phosphate → ADP + H+ + Sedoheptulose 1,7-bisphosphate | cytosol | 2.7.1.11 | EC53638_RS09290 | -
Phosphogluconate Dehydrogenase | 6-Phospho-D-gluconate + NADP+ → CO2 + NADPH + D-ribulose 5-phosphate(2-) | cytosol | 1.1.1.351, 1.1.1.44 | 344610.7.4445_18.peg | -
Ribulose 5-Phosphate 3-Epimerase | D-ribulose 5-phosphate(2-) ⇌ D-xylulose 5-phosphate(2-) | cytosol | 5.1.3.1 | EC53638_RS12415 or WP_000816280.1 | -
Ribose-5-Phosphate Isomerase | alpha-D-Ribose 5-phosphate ⇌ D-ribulose 5-phosphate(2-) | cytosol | 5.3.1.6 | 344610.7.3354_39.peg | -
Deoxyribokinase | ATP + 2-deoxy-D-ribose → 2-deoxy-D-ribose 5-phosphate(2-) + ADP + H+ | cytosol | 2.7.1.15 | EC53638_RS10365 or WP_001300603.1 or WP_000621656.1 | -
2-Deoxy-D-Ribose 1-Phosphate 1, 5-Phosphomutase Ec:5.4.2.7 | 2-Deoxy-D-ribose 1-phosphate ⇌ 2-deoxy-D-ribose 5-phosphate(2-) | cytosol | 5.4.2.7 | (EC53638_RS06965 or WP_000816471.1 or WP_000090611.1) or EC53638_RS08020 | -
glucose 6-phosphate dehydrogenase | D-Glucose 6-phosphate + NADP+ → 6-phospho-D-glucono-1,5-lactone + H+ + NADPH | cytosol | - | EC53638_RS00315 or WP_000301727.1 | -
6-Phosphogluconolactonase | 6-phospho-D-glucono-1,5-lactone + H2O → 6-Phospho-D-gluconate + H+ | cytosol | 3.1.1.31 | 344610.7.925_32.peg | -
Glucose dehydrogenase (ubiquinone-8 as acceptor), periplasmatic | D-glucose [periplasm] + H2O [periplasm] + Ubiquinone-8 [cytosol] → D-gluconate [periplasm] + H+ [periplasm] + Ubiquinol-8 [cytosol] | several | - | - | -
ATP:Sedoheptulose 1-Phosphotransferase | Sedoheptulose + ATP ⇌ Sedoheptulose 1-phosphate + ADP + H+ | cytosol | 2.7.1.3 | EC53638_RS08965 | -
L-idonate 5-dehydrogenase | 5-Dehydro-D-gluconate + H+ + NADH ⇌ L-Idonate + NAD+ | cytosol | 1.1.1.264 | - | -
Phosphopentomutase | alpha-D-Ribose 1-phosphate ⇌ alpha-D-Ribose 5-phosphate | cytosol | 5.4.2.-, 5.4.2.2, 5.4.2.7 | (WP_000816471.1 or EC53638_RS06965 or WP_000090611.1) or (WP_000775794.1 or EC53638_RS23195) or EC53638_RS08020 | -
Phosphoribosylpyrophosphate Synthetase | ATP + alpha-D-Ribose 5-phosphate ⇌ AMP + H+ + 5-Phospho-alpha-D-ribose 1-diphosphate | cytosol | 2.7.6.1 | WP_001298109.1 or EC53638_RS22560 | -
Ribokinase | ATP + D-ribose → ADP + H+ + alpha-D-Ribose 5-phosphate | cytosol | 2.7.1.15 | EC53638_RS10365 or WP_001300603.1 or WP_000621656.1 | -
D-Ribulokinase | ATP + D-ribulose → ADP + H+ + D-ribulose 5-phosphate(2-) | cytosol | 2.7.1.47 | (WP_000951777.1 or EC53638_RS06540) or (EC53638_RS19240 or WP_001195584.1) | -
L-ribulokinase (L-ribulose) | ATP + L-Ribulose → ADP + H+ + L-Ribulose 5-phosphate | cytosol | 2.7.1.16 | EC53638_RS06540 or WP_000951777.1 | -
Xylulokinase | ATP + D-xylulose → ADP + H+ + D-xylulose 5-phosphate(2-) | cytosol | 2.7.1.17 | EC53638_RS11425 | -

Genes: EC53638_RS10365, WP_001300603.1, WP_000621656.1, EC53638_RS06975, 344610.7.437_2.peg, EC53638_RS14885, EC53638_RS19205, WP_000440781.1, EC53638_RS00315, WP_000301727.1, 344610.7.4445_18.peg, WP_000108330.1, EC53638_RS12150, EC53638_RS08965, EC53638_RS09290, 344610.7.925_32.peg, WP_000816471.1, EC53638_RS06965, WP_000090611.1, WP_000775794.1, EC53638_RS23195, EC53638_RS08020, WP_001298109.1, EC53638_RS22560, WP_000951777.1, EC53638_RS06540, EC53638_RS19240, WP_001195584.1, EC53638_RS12415, WP_000816280.1, 344610.7.3354_39.peg, 344610.7.1737_41.peg, 344610.7.3874_41.peg, WP_000006806.1, 344610.7.3334_42.peg, 344610.7.3871_42.peg, 344610.7.3873_42.peg, EC53638_RS11425

Subsystem: Pentose phosphate pathway